Path2Models BMID000000141910: Lipoic acid metabolism
Organism: Streptococcus mutans serotype c (strain NN2025)
2 reactions and 2 genes.
The model assigns no subsystems; reactions are grouped by the KEGG pathway of their KEGG reaction, so a group may be only a fragment of its pathway. Arrows are two-way because the pipeline did not curate directions.

1. R07771, EC 2.7.7.63
   AMP + a [lipoyl-carrier protein] N6-lipoyl-L-lysine <-> lipoyl-AMP(1-) + apoprotein  (intracellular)
   Genes: SmuNN2025_0119

2. ATP:lipoate adenylyltransferase, EC 2.7.7.63
   H(+) + lipoate + ATP <-> diphosphate(3-) + lipoyl-AMP(1-)  (intracellular)
   Genes: SmuNN2025_0119 or MetaCyc_GH9C_142_MONOMER

Genes: SmuNN2025_0119, MetaCyc_GH9C_142_MONOMER